pentose phosphate pathway (partial) in Holdemania filiformis DSM 12042
Subsystem of Generated by homology with MetaCyc database (JunGeng/Microbiota-D3), a genome-scale metabolic model of Holdemania filiformis DSM 12042. It holds 3 reactions and 3 genes.

1. ribulose-phosphate 3-epimerase;ribulose phosphate 3-epimerase;pentose-5-phosphate 3-epimerase (RIBULP3EPIM-RXN), EC 5.1.3.1
   D-ribulose 5-phosphate <=> D-xylulose 5-phosphate  (system)
   Genes: WP_006058947.1

2. transketolase;D-fructose 6-phosphate:D-glyceraldehyde-3-phosphate glycolaldehydetransferase (2TRANSKETO-RXN), EC 2.2.1.1
   D-erythrose 4-phosphate + D-xylulose 5-phosphate <=> beta-D-fructofuranose 6-phosphate + D-glyceraldehyde 3-phosphate  (system)
   Genes: WP_006058188.1 or WP_006059247.1

3. transketolase;sedoheptulose-7-phosphate:D-glyceraldehyde-3-phosphate glycoaldehyde transferase (1TRANSKETO-RXN), EC 2.2.1.1
   Sedoheptulose7-phosphate + D-glyceraldehyde 3-phosphate <=> ribose-5-phosphate + D-xylulose 5-phosphate  (system)
   Genes: WP_006058188.1 or WP_006059247.1

Genes: WP_006058188.1, WP_006059247.1, WP_006058947.1